Nucleotide interconversion in Treponema denticola ASLM
Subsystem of AGORA2 Treponema denticola ASLM, a genome-scale metabolic model of Treponema denticola ASLM, version 2.01. It holds 44 reactions and 21 genes.

- 2,3-cyclic UMP(1-) + H2O → 3-UMP(2-) + H+ in the cytosol. 2,3-Cyclic UMP 3-nucleotidohydrolase (EC 3.1.4.16), encoded by HMPREF9729_RS08585. MetaNetX MNXR34.
- 2,3-Cyclic CMP + H2O → 3-cmp + H+ in the cytosol. 2,3-Cyclic CMP 3-nucleotidohydrolase (EC 3.1.4.16), encoded by HMPREF9729_RS08585. MetaNetX MNXR35.
- 2,3-Cyclic AMP + H2O → 3-AMP(2-) + H+ in the cytosol. 2,3-Cyclic AMP 3-nucleotidohydrolase (EC 3.1.4.16), encoded by HMPREF9729_RS08585. MetaNetX MNXR36.
- 2,3-Cyclic GMP + H2O → 3-GMP + H+ in the cytosol. 2,3-Cyclic GMP 3-nucleotidohydrolase (EC 3.1.4.16), encoded by HMPREF9729_RS08585. MetaNetX MNXR37.
- AMP + ATP ⇌ 2 ADP in the cytosol. Adenylate Kinase (EC 2.7.4.3), encoded by HMPREF9729_RS09680. Rhea 12976; KEGG R00127; MetaNetX MNXR95450.
- AMP + triphosphate(5-) ⇌ ADP + Diphosphate in the cytosol. adenylate kinase (Inorganic triphosphate) (EC 2.7.4.3), encoded by HMPREF9729_RS09680. MetaNetX MNXR480.
- ATP → 3,5-cyclic AMP(1-) + Diphosphate in the cytosol. Adenylate Cyclase (EC 4.6.1.1), encoded by (HMPREF9729_RS06470 or HMPREF9729_RS05045 or HMPREF9729_RS08860 or HMPREF9729_RS06515 or HMPREF9729_RS00660 or HMPREF9729_RS05295) or (HMPREF9729_RS06470 or HMPREF9729_RS08860 or HMPREF9729_RS05045 or HMPREF9729_RS06515 or HMPREF9729_RS00660 or HMPREF9729_RS05295). Rhea 15392; KEGG R00089; MetaNetX MNXR95444.
- L-aspartate + GTP + IMP → N6-(1,2-Dicarboxyethyl)-AMP + GDP + 2 H+ + phosphate in the cytosol. Adenylosuccinate Synthase (EC 6.3.4.4), no gene assigned. Rhea 15756; KEGG R01135; MetaNetX MNXR95495.
- H2O + adenosine 3,5-bismonophosphate(4-) → AMP + phosphate in the cytosol. 3, 5-Bisphosphate Nucleotidase (EC 3.1.3.7, 3.1.3.97), no gene assigned. Rhea 10043; KEGG R00188; MetaNetX MNXR96321.
- ATP + Cytidine → ADP + CMP + H+ in the cytosol. ATPcytidine 5-Phosphotransferase (EC 2.7.1.213, 2.7.1.48), encoded by HMPREF9729_RS01995. Rhea 24677; KEGG R00513; MetaNetX MNXR97041.
- Cytidine + GTP → CMP + GDP + H+ in the cytosol. cytidine kinase (GTP) (EC 2.7.1.213, 2.7.1.48), encoded by HMPREF9729_RS01995. Rhea 28165; KEGG R00517; MetaNetX MNXR97042.
- Cytidine + ITP(3-) → CMP + H+ + IDP(3-) in the cytosol. ITPcytidine 5-phosphotransferase (EC 2.7.4.14), encoded by HMPREF9729_RS09555. MetaNetX MNXR73711.
- ATP + CMP ⇌ ADP + CDP in the cytosol. Cytidylate Kinase (CMP) (EC 2.7.4.14, 2.7.4.25), encoded by HMPREF9729_RS09555. Rhea 11603; KEGG R00512; MetaNetX MNXR97047.
- CDP + Reduced thioredoxin → dCDP + H2O + Oxidized thioredoxin in the cytosol. Ribonucleoside-Diphosphate Reductase (CDP) (EC 1.17.4.1), encoded by HMPREF9729_RS06150 or HMPREF9729_RS06185. KEGG R02024; MetaNetX MNXR104064.
- ATP + dCMP ⇌ ADP + dCDP in the cytosol. Cytidylate Kinase (dCMP) (EC 2.7.4.13, 2.7.4.14, 2.7.4.25), encoded by HMPREF9729_RS09555. Rhea 25097; KEGG R01665; MetaNetX MNXR97053.
- Deoxyuridine + phosphate ⇌ 2-Deoxy-D-ribose 1-phosphate + uracil in the cytosol. Deoxyuridine Phosphorylase (EC 2.4.2.1, 2.4.2.2, 2.4.2.3, 2.4.2.4), encoded by HMPREF9729_RS06710 or HMPREF9729_RS01610. Rhea 22827; KEGG R02484; MetaNetX MNXR97818.
- H2O + Hypoxanthine + NAD+ → H+ + NADH + Xanthine in the cytosol. hypoxanthine dehydrogenase (EC 1.17.1.4), encoded by HMPREF9729_RS07995. Rhea 24673; KEGG R01768; MetaNetX MNXR100747.
- phosphate + xanthosine ⇌ alpha-D-Ribose 1-phosphate + Xanthine in the cytosol. Purine-Nucleoside Phosphorylase (Xanthosine) (EC 2.4.2.-, 2.4.2.1), encoded by HMPREF9729_RS06710. Rhea 27641; KEGG R02297; MetaNetX MNXR103349.
- Adenosine + phosphate ⇌ Adenine + alpha-D-Ribose 1-phosphate in the cytosol. Purine-Nucleoside Phosphorylase (Adenosine) (EC 2.4.2.1), encoded by HMPREF9729_RS06710. Rhea 27645; KEGG R01561; MetaNetX MNXR103343.
- H2O + IMP + NAD+ → H+ + NADH + Xanthosine 5-phosphate in the cytosol. IMP Dehydrogenase (EC 1.1.1.205), encoded by HMPREF9729_RS03750. Rhea 11711; KEGG R01130; MetaNetX MNXR100830.
- ATP + L-glutamine + H2O + Xanthosine 5-phosphate → AMP + L-glutamate + GMP + 2 H+ + Diphosphate in the cytosol. GMP Synthase (EC 6.3.5.2), no gene assigned. Rhea 11683; KEGG R01231; MetaNetX MNXR100384.
- ATP + GMP ⇌ ADP + GDP in the cytosol. Guanylate Kinase (GMP:ATP) (EC 2.7.4.8), no gene assigned. Rhea 20783; KEGG R00332; MetaNetX MNXR100144.
- GMP + H2O → Guanosine + phosphate in the cytosol. 5-Nucleotidase (GMP) (EC 3.1.3.5), encoded by HMPREF9729_RS01890. Rhea 27717; KEGG R01227; MetaNetX MNXR100381.
- H2O + Xanthosine 5-phosphate → phosphate + xanthosine in the cytosol. 5-Nucleotidase (XMP) (EC 3.1.3.5), encoded by HMPREF9729_RS01890. Rhea 28533; KEGG R02719; MetaNetX MNXR102029.
- ATP + GDP ⇌ ADP + GTP in the cytosol. Nucleoside-Diphosphate Kinase (ATP:GDP) (EC 2.7.4.6), no gene assigned. Rhea 27689; KEGG R00330; MetaNetX MNXR96119.
- ATP + UDP ⇌ ADP + UTP in the cytosol. Nucleoside-Diphosphate Kinase (ATP:UDP) (EC 2.7.4.6), no gene assigned. Rhea 25101; KEGG R00156; MetaNetX MNXR101935.
- ATP + Ammonium + UTP → ADP + CTP + 2 H+ + phosphate in the cytosol. CTP Synthase (NH3) (EC 6.3.4.2), encoded by HMPREF9729_RS03875. Rhea 16600; KEGG R00571; MetaNetX MNXR96944.
- CTP + Reduced thioredoxin → dCTP + H2O + Oxidized thioredoxin in the cytosol. ribonucleoside-triphosphate reductase (CTP) (EC 1.17.4.2), encoded by HMPREF9729_RS10565. KEGG R02022; MetaNetX MNXR104076.
- Cytidine + UTP → CMP + H+ + UDP in the cytosol. UTPcytidine 5-phosphotransferase (EC 2.7.1.48), encoded by HMPREF9729_RS01995. MetaNetX MNXR73672.
- Reduced thioredoxin + UTP → dUTP + H2O + Oxidized thioredoxin in the cytosol. ribonucleoside-triphosphate reductase (UTP) (EC 1.17.4.2), encoded by HMPREF9729_RS10565. KEGG R02023; MetaNetX MNXR104079.
- dAMP(2-) + H2O → 2-deoxyadenosine + phosphate in the cytosol. 5-Nucleotidase (dAMP) (EC 3.1.3.5, 3.1.3.89), encoded by HMPREF9729_RS01890. Rhea 29374; KEGG R02088; MetaNetX MNXR102036.
- 2-deoxyadenosine + H2O + H+ → Deoxyinosine + Ammonium in the cytosol. Deoxyadenosine Deaminase (EC 3.5.4.4), encoded by HMPREF9729_RS05205. Rhea 28193; KEGG R02556; MetaNetX MNXR97076.
- AMP + H2O → Adenosine + phosphate in the cytosol. 5-Nucleotidase (AMP) (EC 3.1.3.5), encoded by HMPREF9729_RS01890. Rhea 29378; KEGG R00183; MetaNetX MNXR102037.
- dGMP + H2O → Deoxyguanosine + phosphate in the cytosol. 5-Nucleotidase (dGMP) (EC 3.1.3.5, 3.1.3.89), encoded by HMPREF9729_RS01890. Rhea 29382; KEGG R01968; MetaNetX MNXR102038.
- ADP + Reduced thioredoxin → dADP + H2O + Oxidized thioredoxin in the cytosol. Ribonucleoside-Diphosphate Reductase (ADP) (EC 1.17.4.1), encoded by HMPREF9729_RS06150 or HMPREF9729_RS06185. KEGG R02017; MetaNetX MNXR104060.
- ATP + dAMP(2-) ⇌ ADP + dADP in the cytosol. ATP:AMP Phosphotransferase Ec:2.7.4.11, encoded by HMPREF9729_RS09680. MetaNetX MNXR68634.
- GDP + Reduced thioredoxin → dGDP + H2O + Oxidized thioredoxin in the cytosol. Ribonucleoside-Diphosphate Reductase (GDP) (EC 1.17.4.1), encoded by HMPREF9729_RS06150 or HMPREF9729_RS06185. KEGG R02019; MetaNetX MNXR104062.
- Reduced thioredoxin + UDP → dUDP + H2O + Oxidized thioredoxin in the cytosol. Ribonucleoside-Diphosphate Reductase (UDP) (EC 1.17.4.1), encoded by HMPREF9729_RS06150 or HMPREF9729_RS06185. KEGG R02018; MetaNetX MNXR104066.
- ATP + Reduced thioredoxin → dATP + H2O + Oxidized thioredoxin in the cytosol. ribonucleoside-triphosphate reductase (ATP) (EC 1.17.4.2), encoded by HMPREF9729_RS10565. KEGG R02014; MetaNetX MNXR104070.
- GTP + Reduced thioredoxin → dGTP + H2O + Oxidized thioredoxin in the cytosol. ribonucleoside-triphosphate reductase (GTP) (EC 1.17.4.2), encoded by HMPREF9729_RS10565. KEGG R02020; MetaNetX MNXR104073.
- dUMP + FADH2 + 5,10-Methylenetetrahydrofolate → dTMP + FAD + 5,6,7,8-Tetrahydrofolate in the cytosol. thymidylate synthase  (Flavin-dependent, NAD) (EC 2.1.1.148), no gene assigned. MetaNetX MNXR91762.
- ATP + dTMP → ADP + dTDP in the cytosol. DTMP Kinase (EC 2.7.4.12, 2.7.4.13, 2.7.4.9), encoded by HMPREF9729_RS03435. Rhea 13520; KEGG R02094; MetaNetX MNXR97804.
- ATP + dTDP ⇌ ADP + dTTP in the cytosol. Nucleoside-Diphosphate Kinase (ATP:dTDP) (EC 2.7.4.6), no gene assigned. Rhea 27685; KEGG R02093; MetaNetX MNXR101937.
- ATP + UMP → ADP + UDP in the cytosol. uridylate kinase (UMP) (EC 2.7.4.22), no gene assigned.